One subsystem of AGORA2 Escherichia coli KTE236, a genome-scale metabolic model of Escherichia coli KTE236, version 2.01: 3 reactions and 8 genes.

1. 3-Sulfoalanine Carboxy-Lyase, EC 4.1.1.15, 4.1.1.29
   L-cysteate(1-) + H+ → CO2 + Taurine  (cytosol)
   Genes: WP_001295380.1 or WP_001550466.1

2. L-arginine:taurine amidinotransferase
   L-arginine + Taurine ⇌ Ornithine + Taurocyamine  (cytosol)
   Genes: A197_RS23540 or A197_RS07955 or A197_RS20980 or WP_001003734.1 or A197_RS16910

3. Hypotaurine:NAD+ Oxidoreductase
   H2O + Hypotaurine + NAD+ ⇌ H+ + NADH + Taurine  (cytosol)
   Genes: WP_000160811.1

Genes: WP_001295380.1, WP_001550466.1, A197_RS23540, A197_RS07955, A197_RS20980, WP_001003734.1, A197_RS16910, WP_000160811.1

Subsystem: Taurine and hypotaurine metabolism